One subsystem of GCA_002925905.1 (dienerlab/2026_strain_course), a genome-scale metabolic model of an organism or community that the file does not name: 5 reactions and 1 gene.

1. S-Adenosyl-L-methionine:unsaturated-phospholipid methyltransferase (cyclizing), EC 2.1.1.79
   S-Adenosyl-L-methionine + Phospholipid olefinic fatty acid => H+ + S-Adenosyl-homocysteine + Phospholipid cyclopropane fatty acid  (cytosol)
   Genes: PRDB01000006_1_43
   KEGG R03411; MetaNetX MNXR108154

2. cyclopropane fatty acid synthase (Phosphatidylethanolamine, n-C16:0), EC 2.1.1.79
   2 S-Adenosyl-L-methionine + phosphatidylethanolamine dihexadec-9enoyl => 3 H+ + 2 S-Adenosyl-homocysteine + cyclopropane phosphatidylethanolamine dihexadec-9,10-cyclo-anoyl  (cytosol)
   Genes: PRDB01000006_1_43

3. cyclopropane fatty acid synthase (Phosphatidylglycerol, n-C16:0), EC 2.1.1.79
   2 S-Adenosyl-L-methionine + Phosphatidylglycerol dihexadec-9-enoyl => 2 H+ + 2 S-Adenosyl-homocysteine + cyclopropane phosphatidylglycerol dihexadec-9,10-cyclo-anoyl  (cytosol)
   Genes: PRDB01000006_1_43

4. cyclopropane fatty acid synthase (Phosphatidylethanolamine, n-C18:0), EC 2.1.1.79
   2 S-Adenosyl-L-methionine + phosphatidylethanolamine dioctadec-11-enoyl => 3 H+ + 2 S-Adenosyl-homocysteine + cyclopropane phosphatidylethanolamine dioctadec-11,12-cyclo-anoyl  (cytosol)
   Genes: PRDB01000006_1_43

5. cyclopropane fatty acid synthase (Phosphatidylglycerol, n-C18:0), EC 2.1.1.79
   2 S-Adenosyl-L-methionine + Phosphatidylglycerol dioctadec-11-enoyl => 2 H+ + 2 S-Adenosyl-homocysteine + cyclopropane phosphatidylglycerol dioctadec-11,12-cyclo-anoyl  (cytosol)
   Genes: PRDB01000006_1_43

Subsystem: cyclopropane fatty acid (CFA) biosynthesis